2045440.0 (lanl/friendlyNets): Cysteine and methionine metabolism
Organism: Bifidobacterium felsineum
16 reactions and 20 genes.
The model file names no subsystems; reactions are grouped by the subsystem or pathway that their identifiers have in BiGG, VMH, KEGG or MetaCyc, so a group may be only a fragment of its pathway.

1. L-Cysteine hydrogen-sulfide-lyase (deaminating; pyruvate-forming), EC 4.1.99.1, 4.4.1.1, 4.4.1.28
   L-Cysteine + H2O => NH3 + Pyruvate + H+ + H2S  (cytosol)
   Genes: WP_100494355.1 or WP_100494468.1 or WP_100494354.1

2. O4-succinyl-L-homoserine:hydrogen sulfide S-(3-amino-3-carboxypropyl)transferase, EC 2.5.1.-, 2.5.1.48
   H2S + O-Succinyl-L-homoserine => Succinate + Homocysteine  (cytosol)
   Genes: WP_100494162.1 or WP_100494350.1

3. O-Succinyl-L-homoserine succinate-lyase (adding cysteine), EC 2.5.1.48, 4.2.99.9
   L-Cysteine + O-Succinyl-L-homoserine <=> Succinate + H+ + (2R)-2-azaniumyl-4-{[(2R)-2-azaniumyl-2-carboxylatoethyl]sulfanyl}butanoate  (cytosol)
   Genes: WP_100494162.1 or WP_100494350.1

4. S-Adenosyl-L-methionine:L-homocysteine S-methyltransferase, EC 2.1.1.10
   S-Adenosyl-L-methionine + Homocysteine => L-Methionine + S-Adenosyl-homocysteine + H+  (cytosol)
   Genes: WP_207761557.1

5. S-Adenosyl-L-homocysteine homocysteinylribohydrolase, EC 3.2.2.9
   H2O + S-Adenosyl-homocysteine <=> Adenine + S-Ribosylhomocysteine  (cytosol)
   Genes: WP_100493420.1

6. Methylthioadenosine methylthioribohydrolase, EC 3.2.2.16, 3.2.2.9
   5-Methylthioadenosine + H2O <=> Adenine + 5-Methylthio-D-ribose  (cytosol)
   Genes: WP_100493420.1 and WP_100493420.1

7. S-Adenosyl-L-homocysteine hydrolase, EC 3.3.1.1
   H2O + S-Adenosyl-homocysteine => Homocysteine + Adenosine  (cytosol)

8. 5-Methyltetrahydropteroyltri-L-glutamate:L-homocysteine S-methyltransferase, EC 2.1.1.14
   Homocysteine + 5-Methyltetrahydropteroyltri-L-glutamate <=> L-Methionine + Tetrahydropteroyltri-L-glutamate  (cytosol)
   Genes: WP_100494052.1

9. ATP:L-methionine S-adenosyltransferase, EC 2.5.1.6
   H2O + ATP + L-Methionine => Phosphate + PPi + S-Adenosyl-L-methionine + H+  (cytosol)
   Genes: WP_100493603.1 or WP_100494348.1

10. L-methionine:oxidized-thioredoxin S-oxidoreductase, EC 1.8.4.13, 1.8.4.14
   H2O + L-Methionine + trdox <=> L-Methionine S-oxide + trdrd  (cytosol)
   Genes: WP_243387530.1

11. O-acetyl-L-homoserine acetate-lyase (L-homocysteine forming)
   H2S2O3 + O-Acetyl-L-homoserine + trdrd => Sulfite + Acetate + H+ + Homocysteine + trdox  (cytosol)
   Genes: WP_100494162.1 or WP_100494350.1

12. L-methionine methanethiol-lyase (deaminating;2-oxobutanoate-forming), EC 4.4.1.11
   H2O + L-Methionine <=> MTTL + NH3 + 2-Oxobutyrate  (cytosol)
   Genes: WP_100493437.1

13. O-acetyl-L-homoserine:hydrogen sulfide S-(3-amino-3-carboxypropyl)transferase, EC 2.5.1.49, 4.2.99.10
   H2S + O-Acetyl-L-homoserine => Acetate + Homocysteine  (cytosol)
   Genes: WP_100494162.1 or WP_100494350.1

14. L-Cysteine:2-oxoglutarate aminotransferase, EC 2.6.1.1, 2.6.1.3
   2-Oxoglutarate + L-Cysteine <=> Mercaptopyruvate + L-Glutamate  (cytosol)
   Genes: WP_165773782.1 or WP_100494431.1 or WP_100494795.1 or WP_100494460.1 or WP_165773749.1 or WP_100493403.1

15. S-Adenosylmethioninamine:putrescine 3-aminopropyltransferase, EC 2.5.1.16
   Putrescine + S-Adenosylmethioninamine => Spermidine + H+ + 5-Methylthioadenosine  (cytosol)
   Genes: WP_117434549.1

16. Succinyl-CoA:L-homoserine O-succinyltransferase, EC 2.3.1.46
   Succinyl-CoA + L-Homoserine => CoA + O-Succinyl-L-homoserine  (cytosol)
   Genes: WP_100493369.1